One subsystem of AGORA2 Mycobacterium abscessus 6G 0212, a genome-scale metabolic model of Mycobacterium abscessus 6G 0212, version 2.01: 23 reactions and 30 genes.
Reactions are grouped by the subsystem they have in other AGORA2 strains.

reaction | equation | compartment | EC | gene rule | PMID
5-deoxyadenosine nuclosidase | 5-Deoxyadenosine + Water => 5-deoxyribose + Adenine | cytoplasm | - | - | -
acetylglutamate kinase | N-acetyl-L-glutamate(2-) + ATP => N-acetyl-L-gamma-glutamyl phosphate(3-) + ADP | cytoplasm | 2.7.2.8 | 1001739.3.2389_19_1.peg | -
Trans-aconitate methyltransferase | trans-Aconitate + S-Adenosyl-L-methionine => E-3-carboxy-2-pentenedioate 6-methyl ester + S-Adenosyl-L-homocysteine | cytoplasm | 2.1.1.144 | HJ90_RS10665 | -
acetylornithine transaminase | N(2)-acetyl-L-ornithine + 2-Oxoglutarate <=> 2-acetamido-5-oxopentanoate + L-glutamate | cytoplasm | 2.6.1.11 | 1001739.3.2388_7.peg | -
glutamate 5-kinase | ATP + L-glutamate => ADP + L-Glutamate 5-phosphate | cytoplasm | 2.7.2.11 | 1001739.3.1663.peg | -
Glutamate-5-semialdehyde dehydrogenase, reversible | L-Glutamate 5-phosphate + proton + Nicotinamide adenine dinucleotide phosphate - reduced <=> L-Glutamate 5-semialdehyde + Nicotinamide adenine dinucleotide phosphate + hydrogenphosphate | cytoplasm | 1.2.1.41 | 1001739.3.1668.peg | -
allophanate hydrolase | Allophanate + Water + 3 proton => 2 Carbon dioxide + 2 Ammonium | cytoplasm | 3.5.1.54 | HJ90_RS16795 or (HJ90_RS02930 and HJ90_RS02925) | -
amidase | 4-Guanidinobutanamide + Water => 4-Guanidinobutanoate + Ammonium | cytoplasm | 3.5.1.4 | HJ90_RS10800 or HJ90_RS12105 | -
amidase | Water + 2-Phenylacetamide => Ammonium + phenylacetate | cytoplasm | 3.5.1.4 | HJ90_RS10800 or HJ90_RS12105 | -
amidase | Acetamide + Water => Acetate + Ammonium | cytoplasm | 3.5.1.4 | HJ90_RS12105 or HJ90_RS10800 | -
amidase | Acrylamide + Water => acrylate + Ammonium | cytoplasm | 3.5.1.4 | HJ90_RS12105 or HJ90_RS10800 | -
Arginine deiminase | L-arginine + Water => L-citrulline + Ammonium | cytoplasm | 3.5.3.6 | HJ90_RS18980 | -
arginine decarboxylase | L-arginine + proton => agmatinium(2+) + Carbon dioxide | cytoplasm | 4.1.1.19 | HJ90_RS12200 | -
Agmantine deiminase | agmatinium(2+) + Water => N-Carbamoylputrescine + Ammonium | cytoplasm | 3.5.3.12 | HJ90_RS12110 or HJ90_RS14610 or HJ90_RS21910 | -
L-Erythro-4-Hydroxyglutamate:2-Oxoglutarate Aminotransferase | 2-Oxoglutarate + erythro-4-hydroxy-L-glutamate(1-) => 4-hydroxy-2-oxoglutarate(2-) + L-glutamate | cytoplasm | 2.6.1.1 | HJ90_RS23845 or HJ90_RS20660 or HJ90_RS07955 or HJ90_RS06975 | -
5-Methylthioadenosine Phosphorylase | 5-Methylthioadenosine + hydrogenphosphate => 5-Methylthio-5-deoxy-D-ribose 1-phosphate + Adenine | cytoplasm | 2.4.2.28 | HJ90_RS05125 | -
5-methylthioribose kinase | 5-Methylthio-D-ribose + ATP => 5-Methylthio-5-deoxy-D-ribose 1-phosphate + ADP + proton | cytoplasm | 2.7.1.100 | HJ90_RS23310 | -
ornithine transaminase | 2-Oxoglutarate + Ornithine => L-Glutamate 5-semialdehyde + L-glutamate | cytoplasm | 2.6.1.13 | HJ90_RS05720 | -
L-ProlineNADP+ 5-oxidoreductase | Nicotinamide adenine dinucleotide phosphate + L-proline <=> 1-Pyrroline-5-carboxylate + 2 proton + Nicotinamide adenine dinucleotide phosphate - reduced | cytoplasm | 1.5.1.2 | HJ90_RS04885 | -
L-ProlineNAD+ 5-Oxidoreductase | Nicotinamide adenine dinucleotide + L-proline => 1-Pyrroline-5-carboxylate + 2 proton + Nicotinamide adenine dinucleotide - reduced | cytoplasm | 1.5.1.2, 1.5.99.8 | HJ90_RS04885 | -
Proline Dehydrogenase | Flavin adenine dinucleotide oxidized + L-proline => 1-Pyrroline-5-carboxylate + Flavin adenine dinucleotide reduced + proton | cytoplasm | 1.5.-.-, 1.5.99.8 | HJ90_RS17945 | -
Proline dehydrogenase (trans-4-Hydroxy-L-proline) | trans-4-hydroxy-L-proline + Flavin adenine dinucleotide oxidized <=> L-1-Pyrroline-3-hydroxy-5-carboxylate + Flavin adenine dinucleotide reduced + proton | cytoplasm | 1.5.99.8 | HJ90_RS17945 | -
urease | Water + 2 proton + Urea => Carbon dioxide + 2 Ammonium | cytoplasm | 3.5.1.5 | (HJ90_RS12665 and HJ90_RS12670 and HJ90_RS12675) or (unknown gene and HJ90_RS12655 and HJ90_RS12650 and HJ90_RS12660) | -

Genes: 1001739.3.2389_19_1.peg, HJ90_RS10665, 1001739.3.2388_7.peg, HJ90_RS12110, HJ90_RS14610, HJ90_RS21910, HJ90_RS16795, HJ90_RS02930, HJ90_RS02925, HJ90_RS10800, HJ90_RS12105, HJ90_RS18980, HJ90_RS12200, HJ90_RS23845, HJ90_RS20660, HJ90_RS07955, HJ90_RS06975, 1001739.3.1668.peg, 1001739.3.1663.peg, HJ90_RS05125, HJ90_RS23310, HJ90_RS05720, HJ90_RS04885, HJ90_RS17945, HJ90_RS12665, HJ90_RS12670, HJ90_RS12675, HJ90_RS12655, HJ90_RS12650, HJ90_RS12660

Subsystem: Arginine and proline metabolism